A KEGG organism pathway
Organism: Chlamydia psittaci 84/55 (Prokaryotes > Bacteria > Chlamydiota > Chlamydia)
Genes are placed on KEGG's reference pathway by orthology. The organism may not use every step.

## Reaction sequence 1
(1) Glycerone phosphate <=> D-Glyceraldehyde 3-phosphate. D-Glyceraldehyde 3-phosphate <=> Glycerone phosphate (R01015, EC 5.3.1.1). Catalysed by triosephosphate isomerase (TIM): tpiA (B595_0360).
(2) D-Glyceraldehyde 3-phosphate <=> 3-Phospho-D-glyceroyl phosphate. D-Glyceraldehyde 3-phosphate + Orthophosphate + NAD+ <=> 3-Phospho-D-glyceroyl phosphate + NADH + H+ (R01061, EC 1.2.1.12). Catalysed by glyceraldehyde 3-phosphate dehydrogenase (phosphorylating): gap (B595_0134).
(3) 3-Phospho-D-glyceroyl phosphate <=> 3-Phospho-D-glycerate. ATP + 3-Phospho-D-glycerate <=> ADP + 3-Phospho-D-glyceroyl phosphate (R01512, EC 2.7.2.3). Catalysed by phosphoglycerate kinase: pgk (B595_0078).
(4) 3-Phospho-D-glycerate <=> 2-Phospho-D-glycerate. 2-Phospho-D-glycerate <=> 3-Phospho-D-glycerate (R01518, EC 5.4.2.11). Catalysed by 2,3-bisphosphoglycerate-dependent phosphoglycerate mutase: gpm1 (B595_1035).
(5) 2-Phospho-D-glycerate <=> Phosphoenolpyruvate. 2-Phospho-D-glycerate <=> Phosphoenolpyruvate + H2O (R00658, EC 4.2.1.11). Catalysed by enolase 1/2/3: eno (B595_1104).
(6) Phosphoenolpyruvate => Pyruvate. ATP + Pyruvate <=> ADP + Phosphoenolpyruvate (R00200, EC 2.7.1.40). Catalysed by pyruvate kinase: pyk (B595_0779).

## Reaction sequence 2
(1) Pyruvate + Thiamin diphosphate => 2-(alpha-Hydroxyethyl)thiamine diphosphate. Pyruvate + Thiamin diphosphate <=> 2-(alpha-Hydroxyethyl)thiamine diphosphate + CO2 (R00014, EC 1.2.4.1). Catalysed by pyruvate dehydrogenase E1 component subunit alpha: pdhA (B595_0555); pyruvate dehydrogenase E1 component subunit beta: pdhB (B595_0554).
(2) 2-(alpha-Hydroxyethyl)thiamine diphosphate + Enzyme N6-(lipoyl)lysine <=> [Dihydrolipoyllysine-residue acetyltransferase] S-acetyldihydrolipoyllysine + Thiamin diphosphate (R03270, EC 1.2.4.1). Catalysed by pyruvate dehydrogenase E1 component subunit alpha: pdhA; pyruvate dehydrogenase E1 component subunit beta: pdhB.
(3) [Dihydrolipoyllysine-residue acetyltransferase] S-acetyldihydrolipoyllysine <=> Acetyl-CoA + Enzyme N6-(dihydrolipoyl)lysine. Acetyl-CoA + Enzyme N6-(dihydrolipoyl)lysine <=> CoA + [Dihydrolipoyllysine-residue acetyltransferase] S-acetyldihydrolipoyllysine (R02569, EC 2.3.1.12). Catalysed by pyruvate dehydrogenase E2 component (dihydrolipoyllysine-residue acetyltransferase): B595_0553.
* Alternative to steps 1-3: Pyruvate => Acetyl-CoA. Pyruvate + CoA + NAD+ <=> Acetyl-CoA + CO2 + NADH + H+ (R00209, EC 1.2.1.104). Catalysed by pyruvate dehydrogenase E1 component subunit alpha: pdhA; pyruvate dehydrogenase E1 component subunit beta: pdhB; dihydrolipoyl dehydrogenase: lpdA (B595_1068); pyruvate dehydrogenase E2 component (dihydrolipoyllysine-residue acetyltransferase): B595_0553.
(4) Enzyme N6-(dihydrolipoyl)lysine <=> Enzyme N6-(lipoyl)lysine. Enzyme N6-(dihydrolipoyl)lysine + NAD+ <=> Enzyme N6-(lipoyl)lysine + NADH + H+ (R07618, EC 1.8.1.4). Catalysed by dihydrolipoyl dehydrogenase: lpdA.

## Reaction sequence 3 (genes listed for only part of it)
(1) alpha-D-Glucose => alpha-D-Glucose 6-phosphate. Reaction R01786 or R02189 or R09085. No gene is listed for this step.
(2) alpha-D-Glucose 6-phosphate <=> D-Fructose 6-phosphate (R13199, EC 5.3.1.9). Catalysed by glucose-6-phosphate isomerase: B595_0843.
(3) D-Fructose 6-phosphate => D-Fructose 1,6-bisphosphate. ATP + D-Fructose 6-phosphate <=> ADP + D-Fructose 1,6-bisphosphate (R00756, EC 2.7.1.11). Catalysed by 6-phosphofructokinase 1: B595_0701.
(4) D-Fructose 1,6-bisphosphate <=> Glycerone phosphate + D-Glyceraldehyde 3-phosphate (R01068, EC 4.1.2.13). Catalysed by fructose-bisphosphate aldolase, class I: B595_0579.
(5) Glycerone phosphate <=> D-Glyceraldehyde 3-phosphate. Reaction R01015 (tpiA), as in step 1 of reaction sequence 1.
(6) D-Glyceraldehyde 3-phosphate <=> 3-Phospho-D-glyceroyl phosphate. Reaction R01061 (gap), as in step 2 of reaction sequence 1.
(7) 3-Phospho-D-glyceroyl phosphate <=> 3-Phospho-D-glycerate. Reaction R01512 (pgk), as in step 3 of reaction sequence 1.
(8) 3-Phospho-D-glycerate <=> 2-Phospho-D-glycerate. Reaction R01518 (gpm1), as in step 4 of reaction sequence 1.
(9) 2-Phospho-D-glycerate <=> Phosphoenolpyruvate. Reaction R00658 (eno), as in step 5 of reaction sequence 1.
(10) Phosphoenolpyruvate => Pyruvate. Reaction R00200 (pyk), as in step 6 of reaction sequence 1.

## Reaction sequence 4 (genes listed for only part of it)
(1) Oxaloacetate => Phosphoenolpyruvate. GTP + Oxaloacetate <=> GDP + Phosphoenolpyruvate + CO2 (R00431, EC 4.1.1.32). Catalysed by phosphoenolpyruvate carboxykinase (GTP): B595_1050. Alternatively: ITP + Oxaloacetate <=> IDP + Phosphoenolpyruvate + CO2 (R00726, EC 4.1.1.32). Catalysed by phosphoenolpyruvate carboxykinase (GTP): B595_1050.
(2) Phosphoenolpyruvate <=> 2-Phospho-D-glycerate. Reaction R00658 (eno), as in step 5 of reaction sequence 1.
(3) 2-Phospho-D-glycerate <=> 3-Phospho-D-glycerate. Reaction R01518 (gpm1), as in step 4 of reaction sequence 1.
(4) 3-Phospho-D-glycerate <=> 3-Phospho-D-glyceroyl phosphate. Reaction R01512 (pgk), as in step 3 of reaction sequence 1.
(5) 3-Phospho-D-glyceroyl phosphate <=> D-Glyceraldehyde 3-phosphate. Reaction R01061 (gap), as in step 2 of reaction sequence 1.
(6) D-Glyceraldehyde 3-phosphate <=> Glycerone phosphate. Reaction R01015 (tpiA), as in step 1 of reaction sequence 1.
(7) Glycerone phosphate + D-Glyceraldehyde 3-phosphate <=> D-Fructose 1,6-bisphosphate. Reaction R01068 (B595_0579), as in step 4 of reaction sequence 3.
(8) D-Fructose 1,6-bisphosphate => D-Fructose 6-phosphate. Reaction R00762. No gene is listed for this step.

## Further reactions
* alpha-D-Glucose 6-phosphate <=> beta-D-Glucose 6-phosphate (R02739, EC 5.3.1.9). Catalysed by glucose-6-phosphate isomerase: B595_0843.
* alpha-D-Glucose 6-phosphate <=> beta-D-Fructose 6-phosphate (R02740, EC 5.3.1.9). Catalysed by glucose-6-phosphate isomerase: B595_0843.
* D-Fructose 6-phosphate <=> D-Fructose 1,6-bisphosphate. Diphosphate + D-Fructose 6-phosphate <=> Orthophosphate + D-Fructose 1,6-bisphosphate (R00764, EC 2.7.1.90). Catalysed by diphosphate-dependent phosphofructokinase: B595_0704.

Name of this pathway: Glycolysis / Gluconeogenesis - Chlamydia psittaci 84/55
KEGG pathway cpsb00010
Class: Metabolism > Carbohydrate metabolism

Glycolysis is the process of converting glucose into pyruvate and generating small amounts of ATP (energy) and NADH (reducing power). It is a central pathway that produces important precursor metabolites: six-carbon compounds of glucose-6P and fructose-6P and three-carbon compounds of glycerone-P, glyceraldehyde-3P, glycerate-3P, phosphoenolpyruvate, and pyruvate. Acetyl-CoA, another important precursor metabolite, is produced by oxidative decarboxylation of pyruvate. When the enzyme genes of this pathway are examined in completely sequenced genomes, the reaction steps of three-carbon compounds from glycerone-P to pyruvate form a conserved core module, which is found in almost all organisms and which sometimes contains operon structures in bacterial genomes. Gluconeogenesis is a synthesis pathway of glucose from noncarbohydrate precursors. It is essentially a reversal of glycolysis with minor variations of alternative paths.

## Modules complete in this genome
* Glycolysis, core module involving three-carbon compounds (M00002)
* Pyruvate oxidation, pyruvate => acetyl-CoA (M00307)
